S81_minglc_871_04-11-2021 (andreas-wagner-uzh/community-assembly-2022): Phenylalanine, tyrosine and tryptophan biosynthesis
Organism: an organism or community that the file does not name
4 reactions.
The model file names no subsystems; reactions are grouped by the subsystem or pathway that their identifiers have in BiGG, VMH, KEGG or MetaCyc, so a group may be only a fragment of its pathway.

1. (1S,2R)-1-C-(indol-3-yl)glycerol 3-phosphate
   3ig3p -> Glyceraldehyde3-phosphate + indole  (cytosol)

2. Chorismate pyruvate-lyase (amino-accepting)
   NH3 + chor -> H2O + Pyruvate + anth  (cytosol)

3. L-Aspartate:2-oxoglutarate aminotransferase
   L-Aspartate + pphn -> Oxaloacetate + Pretyrosine  (cytosol)

4. L-arogenate:NAD+ oxidoreductase
   NADP + Pretyrosine -> NADPH + CO2 + H+ + L-Tyrosine  (cytosol)